Cardiolipin Biosynthesis CL(10:0/18:0/a-21:0/22:0) (SMP0178677, PW180369)

Organism: Homo sapiens
Category: Metabolite Pathway / Metabolic

Description:
Cardiolipin (CL) is an important component of the inner mitochondrial membrane where it constitutes about 20% of the total lipid composition. It is essential for the optimal function of numerous enzymes that are involved in mitochondrial energy metabolism (Wikipedia). Cardiolipin biosynthesis occurs mainly in the mitochondria, but there also exists an alternative synthesis route for CDP-diacylglycerol that takes place in the endoplasmic reticulum. This second route may supplement this pathway. All membrane-localized enzymes are coloured dark green in the image. First, dihydroxyacetone phosphate (or glycerone phosphate) from glycolysis is used by the cytosolic enzyme glycerol-3-phosphate dehydrogenase [NAD(+)] to synthesize sn-glycerol 3-phosphate. Second, the mitochondrial outer membrane enzyme glycerol-3-phosphate acyltransferase esterifies an acyl-group to the sn-1 position of sn-glycerol 3-phosphate to form 1-acyl-sn-glycerol 3-phosphate (lysophosphatidic acid or LPA). Third, the enzyme 1-acyl-sn-glycerol-3-phosphate acyltransferase converts LPA into phosphatidic acid (PA or 1,2-diacyl-sn-glycerol 3-phosphate) by esterifying an acyl-group to the sn-2 position of the glycerol backbone. PA is then transferred to the inner mitochondrial membrane to continue cardiolipin synthesis. Fourth, magnesium-dependent phosphatidate cytidylyltransferase catalyzes the conversion of PA into CDP-diacylglycerol. Fifth, CDP-diacylglycerol--glycerol-3-phosphate 3-phosphatidyltransferase synthesizes phosphatidylglycerophosphate (PGP). Sixth, phosphatidylglycerophosphatase and protein-tyrosine phosphatase dephosphorylates PGP to form phosphatidylglycerol (PG). Last, cardiolipin synthase catalyzes the synthesis of cardiolipin by transferring a phosphatidyl group from a second CDP-diacylglycerol to PG. It requires a divalent metal cation cofactor.

References:
PMID 16678169, PMID 21173190, PMID 22409430, PMID 16460752, PMID 24549054, PMID 7772607, PMID 14702039, PMID 17974005